PHOSPHATIDYLINOSITOL PHOSPHATE METABOLISM in Cricetulus griseus
Subsystem of Cricetulus griseus (cnapy-org/metabolic-pathway-maps), a genome-scale metabolic model of Cricetulus griseus. It holds 44 reactions and 27 genes.

- Mannosyl-glucosaminyl-acylphosphatidylinositiol (H2) + Phosphatidylethanolamine => Diglyceride + Phosphoethanolaminyl-mannosyl-glucosylaminyl-acylphosphatidylinositol (H5) in the endoplasmic reticulum. H2 phosphoethanolaminyl transferase, endoplasmic reticulum, encoded by Pign.
- Dimannosyl-glucosaminyl-acylphosphatidylinositol (H3) + Phosphatidylethanolamine => Diglyceride + (mannosyl),(phosphoethanolaminyl)-mannosyl-glucosylaminyl-acylphosphatidylinositol (B) in the endoplasmic reticulum. H3 phosphoethanolaminyl transferase, endoplasmic reticulum, encoded by Pign.
- Trimannosyl-glucosaminyl-acylphosphatidylinositol (H4) + Phosphatidylethanolamine => Diglyceride + Phosphoethanolaminyl-trimannosyl-glucosaminyl-acylphosphatidylinositol (H6') in the endoplasmic reticulum. H4 phosphoethanolaminyl transferase, endoplasmic reticulum, encoded by Pigo and Pigf.
- Phosphoethanolaminyl-trimannosyl-glucosaminyl-acylphosphatidylinositol (H6') + Phosphatidylethanolamine => Diglyceride + (phosphoethanolaminyl-mannosyl),(phosphoethanolaminyl)-dimannosyl-glucosaminyl-acylphosphatidylinositol (H7') in the endoplasmic reticulum. H6' phosphoethanolaminyl transferase, endoplasmic reticulum, encoded by Pigf.
- (phosphoethanolaminyl-mannosyl),(phosphoethanolaminyl)-dimannosyl-glucosaminyl-acylphosphatidylinositol (H7') + Phosphatidylethanolamine => Diglyceride + {[PE-Man-],[PE-]Man},{PE-}Man-GlcN-acylPI in the endoplasmic reticulum. H7' phosphoethanolaminyl transferase, endoplasmic reticulum, encoded by Pign.
- {[PE-Man-],[PE-]Man},{PE-}Man-GlcN-acylPI + Pre prot r => {[(Prot-PE-Man),(PE)-Man],[PE]}-Man-GlcN-acylPI + Gpi sig r in the endoplasmic reticulum. H8 transamidase, endoplasmic reticulum, encoded by Pigs and Gpaa1 and Pigk and Pigu and Pigt.
- {[(Prot-PE-Man),(PE)-Man],[PE]}-Man-GlcN-acylPI + H2O => Deacylated-glycophosphatidylinositol (GPI)-anchored protein + H+ + Hexadecanoate (n-C16:0) in the endoplasmic reticulum. Glycophosphatidylinositol (GPI) deacylase, endoplasmic reticulum, encoded by Pgap1.
- Phosphoethanolaminyl-trimannosyl-glucosaminyl-acylphosphatidylinositol (H6') + Phosphatidylethanolamine => Diglyceride + (phosphoethanolaminyl-dimannosyl),(phosphoethanolaminyl)-mannosyl-glucosaminyl-acylphosphatidylinositol (H7) in the endoplasmic reticulum. H6' phosphoethanolaminyl transferase, endoplasmic reticulum, encoded by Pign.
- (phosphoethanolaminyl-dimannosyl),(phosphoethanolaminyl)-mannosyl-glucosaminyl-acylphosphatidylinositol (H7) + Pre prot r => (phosphoethanolaminyl-dimannosyl),(phosphoethanolaminyl)-mannosyl-glucosaminyl-acylphosphatidylinositol + Gpi sig r in the endoplasmic reticulum. H7' transamidase, endoplasmic reticulum, encoded by Pigs and Gpaa1 and Pigu and Pigk and Pigt.
- (phosphoethanolaminyl-dimannosyl),(phosphoethanolaminyl)-mannosyl-glucosaminyl-acylphosphatidylinositol + H2O => Deacylated-(phosphoethanolaminyl-dimannosyl),(phosphoethanolaminyl)-mannosyl-glucosaminyl-acylphosphatidylinositol + H+ + Hexadecanoate (n-C16:0) in the endoplasmic reticulum. Glycophosphatidylinositol (GPI) deacylase, endoplasmic reticulum, encoded by Pgap1.
- (phosphoethanolaminyl-dimannosyl),(phosphoethanolaminyl)-mannosyl-glucosaminyl-acylphosphatidylinositol (H7) + Phosphatidylethanolamine => Diglyceride + {[PE-Man-],[PE-]Man},{PE-}Man-GlcN-acylPI in the endoplasmic reticulum. H7 phosphoethanolaminyl transferase, endoplasmic reticulum, encoded by Pigf and Pigg.
- Trimannosyl-glucosaminyl-acylphosphatidylinositol (H4) + Phosphatidylethanolamine => Diglyceride + (dimannosyl),(phosphoethanolaminyl)-mannosyl-glucosylaminyl-acylphosphatidylinositol (H6) in the endoplasmic reticulum. H4 phosphoethanolaminyl transferase, endoplasmic reticulum, encoded by Pign.
- (dimannosyl),(phosphoethanolaminyl)-mannosyl-glucosylaminyl-acylphosphatidylinositol (H6) + Phosphatidylethanolamine => Diglyceride + (phosphoethanolaminyl-dimannosyl),(phosphoethanolaminyl)-mannosyl-glucosaminyl-acylphosphatidylinositol (H7) in the endoplasmic reticulum. H6 phosphoethanolaminyl transferase, endoplasmic reticulum, encoded by Pigo and Pigf.
- (trimannosyl),(phosphoethanolaminyl)-mannosyl-glucosaminyl-acylphosphatidylinositol (M4C) + Phosphatidylethanolamine => Diglyceride + ({[(mannosyl),(phosphoethanolaminyl)]-dimannosyl},{phosphoethanolaminyl})-mannosyl-glucosaminyl-acylphosphatidylinositol (M4B) in the endoplasmic reticulum. M4C phosphoethanolaminyl transferase, endoplasmic reticulum, no gene assigned.
- ({[(mannosyl),(phosphoethanolaminyl)]-dimannosyl},{phosphoethanolaminyl})-mannosyl-glucosaminyl-acylphosphatidylinositol (M4B) + Phosphatidylethanolamine => Diglyceride + Mannosyl-3-(phosphoethanolaminyl-mannosyl)-glucosaminyl-acylphosphatidylinositol (M4A)) in the endoplasmic reticulum. M4B phosphoethanolaminyl transferase, endoplasmic reticulum, encoded by Pigf and Pigg.
- Mannosyl-3-(phosphoethanolaminyl-mannosyl)-glucosaminyl-acylphosphatidylinositol (M4A)) + Pre prot r => Gpi sig r + Mannosyl-3-(phosphoethanolaminyl-mannosyl)-glucosaminyl-acylphosphatidylinositol-Protein (M4A) in the endoplasmic reticulum. M4A transamidase, endoplasmic reticulum, encoded by Pigu and Pigk and Gpaa1 and Pigs.
- ({[(mannosyl),(phosphoethanolaminyl)]-dimannosyl},{phosphoethanolaminyl})-mannosyl-glucosaminyl-acylphosphatidylinositol (M4B) + Pre prot r => Gpi sig r + ({[(mannosyl),(phosphoethanolaminyl)]-dimannosyl},{phosphoethanolaminyl})-mannosyl-glucosaminyl-acylphosphatidylinositol-Protein (M4B) in the endoplasmic reticulum. M4B transamidase, endoplasmic reticulum, encoded by Pigs and Pigu and Pigk and Gpaa1 and Pigt.
- H2O + 1-phosphatidyl-1D-myo-inositol 3-phosphate(3-) => 1-phosphatidyl-1D-myo-inositol(1-) + Phosphate in the cytosol. Phosphatidylinositol-3-phosphate 3-phosphatase (EC 3.1.3.64, 3.1.3.67), encoded by Mtmr3.
- 1-phosphatidyl-1D-myo-inositol(1-) + UDP-N-acetyl-D-glucosamine => 6-(N-acetyl-alpha-D-glucosaminyl)-1-phosphatidyl-1D-myo-inositol(1-) + H+ + UDP in the cytosol. Phosphatidylinositol N-acetylglucosaminyltransferase, encoded by Piga and Pigc and Pigh and Pigq.
- 6-(N-acetyl-alpha-D-glucosaminyl)-1-phosphatidyl-1D-myo-inositol(1-) + H2O => Acetate + 6-(alpha-D-glucosaminyl)-1-phosphatidyl-1D-myo-inositol in the cytosol. N-acetylglucosaminylphosphatidylinositol deacetylase (EC 3.5.1.89), encoded by Pigl.
- 6-(alpha-D-glucosaminyl)-1-phosphatidyl-1D-myo-inositol + Palmitoyl-CoA (n-C16:0CoA) => CoA + Glucosaminyl-acylphosphatidylinositol in the cytosol. Glucosaminylphosphatidyl inositol acetyltransferase, encoded by Pigw.
- H2O + 1-phosphatidyl-1D-myo-inositol(1-) => H+ + Myo-Inositol + Phosphatidate(2-) in the cytosol. RE3273, encoded by Pld1 or Pld2.
- ATP + 1-phosphatidyl-1D-myo-inositol(1-) <=> ADP + H+ + 1-phosphatidyl-1D-myo-inositol 5-phosphate(3-) in the golgi apparatus. RE1441 (EC 2.7.1.150), encoded by Pip5k1c or LOC100750926 or Pip5k1a.
- ATP + 1-phosphatidyl-1D-myo-inositol 5-phosphate(3-) <=> ADP + H+ + Phosphatidylinositol 4,5-bisphosphate in the golgi apparatus. RE2972 (EC 2.7.1.149), no gene assigned.
- ATP + 1-phosphatidyl-1D-myo-inositol 5-phosphate(3-) <=> ADP + H+ + 1-phosphatidyl-1D-myo-inositol 3,5-bisphosphate(5-) in the golgi apparatus. RE2973, no gene assigned.
- ATP + 1-phosphatidyl-1D-myo-inositol 3,5-bisphosphate(5-) <=> ADP + H+ + 1-phosphatidyl-1D-myo-inositol 3,4,5-trisphosphate(7-) in the golgi apparatus. RE1957, no gene assigned.
- ATP + 1-phosphatidyl-1D-myo-inositol 3-phosphate(3-) <=> ADP + H+ + 1-phosphatidyl-1D-myo-inositol 3,5-bisphosphate(5-) in the golgi apparatus. RE2974 (EC 2.7.1.150), encoded by Pip5k1c or LOC100750926 or Pip5k1a.
- ATP + 1-phosphatidyl-1D-myo-inositol 3-phosphate(3-) <=> ADP + H+ + 1-phosphatidyl-1D-myo-inositol 3,5-bisphosphate(5-) in the endoplasmic reticulum. RE2974 (EC 2.7.1.150), encoded by Pip5k1c or LOC100750926 or Pip5k1a.
- ATP + 1-phosphatidyl-1D-myo-inositol 3,5-bisphosphate(5-) => ADP + H+ + 1-phosphatidyl-1D-myo-inositol 3,4,5-trisphosphate(7-) in the endoplasmic reticulum. RE1957, no gene assigned.
- H2O + 1-phosphatidyl-1D-myo-inositol 3,4,5-trisphosphate(7-) <=> 1-phosphatidyl-1D-myo-inositol 3,5-bisphosphate(5-) + Phosphate in the endoplasmic reticulum. RE3268, no gene assigned.
- ATP + 1-phosphatidyl-1D-myo-inositol 5-phosphate(3-) <=> ADP + H+ + 1-phosphatidyl-1D-myo-inositol 3,5-bisphosphate(5-) in the endoplasmic reticulum. RE2973, no gene assigned.
- H2O + 1-phosphatidyl-1D-myo-inositol(1-) <=> H+ + Myo-Inositol + Phosphatidate(2-) in the golgi apparatus. RE3273, encoded by Pld1.
- H2O + 1-phosphatidyl-1D-myo-inositol 3,5-bisphosphate(5-) => 1-phosphatidyl-1D-myo-inositol 5-phosphate(3-) + Phosphate in the cytosol. Phosphatidylinositol-3,5-bisphosphate 3-phosphatase (EC 3.1.3.95), encoded by Mtmr3.
- ATP + 1-phosphatidyl-1D-myo-inositol 3-phosphate(3-) <=> ADP + H+ + 1-phosphatidyl-1D-myo-inositol 3,5-bisphosphate(5-) in the nucleus. RE2974 (EC 2.7.1.150), no gene assigned.
- ATP + 1-phosphatidyl-1D-myo-inositol 5-phosphate(3-) <=> ADP + H+ + 1-phosphatidyl-1D-myo-inositol 3,5-bisphosphate(5-) in the nucleus. RE2973, no gene assigned.
- H2O + Phosphatidylinositol 4,5-bisphosphate <=> 1-phosphatidyl-1D-myo-inositol 5-phosphate(3-) + Phosphate in the nucleus. RE1447 (EC 3.1.3.66, 3.1.3.78), no gene assigned.
- H2O + 1-phosphatidyl-1D-myo-inositol 5-phosphate(3-) => 1-phosphatidyl-1D-myo-inositol(1-) + Phosphate in the nucleus. RE1448, no gene assigned.
- H2O + 1-phosphatidyl-1D-myo-inositol 4-phosphate(3-) => 1-phosphatidyl-1D-myo-inositol(1-) + Phosphate in the nucleus. Phosphatidylinositol-4-phosphate 4-phosphatase, nuclear, no gene assigned.
- ATP + 1-phosphatidyl-1D-myo-inositol 5-phosphate(3-) => ADP + H+ + Phosphatidylinositol 4,5-bisphosphate in the mitochondria. RE2972 (EC 2.7.1.149), no gene assigned.
- H2O + Phosphatidylinositol 4,5-bisphosphate <=> 1-phosphatidyl-1D-myo-inositol 5-phosphate(3-) + Phosphate in the mitochondria. RE1447 (EC 3.1.3.66, 3.1.3.78), no gene assigned.
- ATP + 1-phosphatidyl-1D-myo-inositol 5-phosphate(3-) <=> ADP + H+ + Phosphatidylinositol 4,5-bisphosphate in the endoplasmic reticulum. RE2972 (EC 2.7.1.149), encoded by Pip4k2b or Pip4k2a or Pip4k2c.
- H2O + 1-phosphatidyl-1D-myo-inositol(1-) <=> H+ + Myo-Inositol + Phosphatidate(2-) in the endoplasmic reticulum. RE3273, encoded by Pld3 or Pld1 or Pld2 or Pld4.
- ATP + 1-phosphatidyl-1D-myo-inositol(1-) => ADP + H+ + 1-phosphatidyl-1D-myo-inositol 5-phosphate(3-) in the endoplasmic reticulum. RE1441 (EC 2.7.1.150), no gene assigned.
- H2O + 1-phosphatidyl-1D-myo-inositol 5-phosphate(3-) => 1-phosphatidyl-1D-myo-inositol(1-) + Phosphate in the endoplasmic reticulum. RE1448, no gene assigned.